Path2Models BMID000000141513: Inositol phosphate metabolism
Organism: Thermomonospora curvata (strain ATCC 19995 / DSM 43183 / JCM 3096 / NCIMB 10081)
7 reactions and 12 genes.
The model assigns no subsystems; reactions are grouped by the KEGG pathway of their KEGG reaction, so a group may be only a fragment of its pathway. Arrows are two-way because the pipeline did not curate directions.

1. D-glyceraldehyde-3-phosphate aldose-ketose-isomerase (MNXR5115_i), EC 5.3.1.1
   glycerone phosphate <-> D-glyceraldehyde 3-phosphate  (intracellular)
   Genes: Tcur_2200 or MetaCyc_GHHD_2247_MONOMER
   KEGG R01015

2. 1D-myo-inositol-3-phosphate lyase (isomerizing) (MNXR60386_i), EC 5.5.1.4
   beta-D-glucose 6-phosphate(2-) <-> 1D-myo-inositol 3-phosphate(2-)  (intracellular)
   Genes: Tcur_4958 or MetaCyc_GHHD_5034_MONOMER
   KEGG R07324

3. 1D-myo-Inositol 3-phosphate phosphohydrolase (MNXR3546_i), EC 3.1.3.25
   H2O + 1D-myo-inositol 3-phosphate(2-) <-> myo-inositol + phosphate  (intracellular)
   Genes: Tcur_0892 or Tcur_1692 or MetaCyc_GHHD_908_MONOMER or MetaCyc_GHHD_1021_MONOMER or MetaCyc_GHHD_1725_MONOMER or MetaCyc_GHHD_2055_MONOMER
   KEGG R01187

4. 1D-myo-Inositol 4-phosphate phosphohydrolase (MNXR3547_i), EC 3.1.3.25
   H2O + 1D-myo-inositol 4-phosphate(2-) <-> myo-inositol + phosphate  (intracellular)
   Genes: Tcur_0892 or Tcur_1692
   KEGG R01186

5. 1D-myo-Inositol 1-phosphate phosphohydrolase (MNXR3542_i), EC 3.1.3.25
   H2O + 1D-myo-inositol 1-phosphate(2-) <-> myo-inositol + phosphate  (intracellular)
   Genes: Tcur_0892 or Tcur_1692 or MetaCyc_GHHD_908_MONOMER or MetaCyc_GHHD_1021_MONOMER or MetaCyc_GHHD_1725_MONOMER or MetaCyc_GHHD_2055_MONOMER
   KEGG R01185

6. 3-Oxopropanoate:NAD+ oxidoreductase (decarboxylating, CoA-acetylating) (MNXR3607_i), EC 1.2.1.-, 1.2.1.18, 1.2.1.27
   CoA + 3-oxopropanoate + NAD(+) <-> NADH(2-) + CO(2) + acetyl-CoA(4-)  (intracellular)
   Genes: Tcur_3379 or MetaCyc_GHHD_3435_MONOMER
   KEGG R00705

7. 3-Oxopropanoate:NADP+ oxidoreductase (decarboxylating, CoA-acetylating) (MNXR5704_i), EC 1.2.1.-, 1.2.1.18
   CO(2) + acetyl-CoA(4-) + NADPH <-> CoA + 3-oxopropanoate + NADP(+)  (intracellular)
   Genes: Tcur_3379
   KEGG R00706